Biosynthesis of vancomycin group antibiotics in Clostridium thermocellum (strain DSM 1313 / LMG 6656 / LQ8)
Subsystem of Path2Models BMID000000142707, a genome-scale metabolic model of Clostridium thermocellum (strain DSM 1313 / LMG 6656 / LQ8). It holds 1 reaction and 1 gene.
The model assigns no subsystems; reactions are grouped by the KEGG pathway of their KEGG reaction, so a group may be only a fragment of its pathway. Arrows are two-way because the pipeline did not curate directions.

- H2O + dTDP-4-dehydro-6-deoxy-alpha-D-glucose <=> dTDP-alpha-D-glucose in the intracellular. dTDPglucose 4,6-hydro-lyase (EC 4.2.1.46), encoded by Clo1313_1127.